Propanoate metabolism in Listeria monocytogenes
Subsystem of Listeria_monocytogenes_Finland_1988 (opencobra/cobratoolbox), a genome-scale metabolic model of Listeria monocytogenes. It holds 5 reactions and 9 genes.

1. S Propane 1 2 diol dehydratase
   (S)-propane-1,2-diol -> Water + Propanal  (cytosol)
   Genes: 393127.9.peg.1152 or 393127.9.peg.1150 or 393127.9.peg.1151

2. Acetoacetyl-CoA:acetate CoA-transferase, EC 6.2.1.16
   Coenzyme A + ATP + acetoacetate -> Acetoacetyl-CoA + AMP + Diphosphate  (cytosol)
   Genes: 393127.9.peg.368

3. 2-Oxobutanoate formate lyase, EC 2.3.1, 2.3.1.54
   Coenzyme A + 2-Oxobutanoate -> Formate + Propanoyl-CoA  (cytosol)
   Genes: 393127.9.peg.1934 or 393127.9.peg.1413

4. Phosphate acetyltransferase, EC 2.3.1.222, 2.3.1.8
   hydrogenphosphate + Propanoyl-CoA -> Coenzyme A + Propanoyl phosphate  (cytosol)
   Genes: 393127.9.peg.2125

5. Propionate kinase, EC 2.7.2.15
   ADP + Propanoyl phosphate <-> ATP + propionate  (cytosol)
   Genes: 393127.9.peg.1165 or 393127.9.peg.1591